Phosphatidylglycerophosphatase and protein-tyrosine phosphatase 1 (gene PTPMT1, UniProt Q8WUK0, HMDBP07398, locus 11p11.2); also called PTEN-like phosphatase, Phosphoinositide lipid phosphatase, Protein-tyrosine phosphatase mitochondrial 1 (part 67 of 79)

Organism: Homo sapiens

Pathways:
Cardiolipin Biosynthesis CL(i-13:0/i-19:0/i-21:0/a-25:0) (SMP59453); Cardiolipin Biosynthesis CL(i-13:0/i-19:0/i-21:0/i-12:0) (SMP59454); Cardiolipin Biosynthesis CL(i-13:0/i-19:0/i-21:0/i-13:0) (SMP59455); Cardiolipin Biosynthesis CL(i-13:0/i-19:0/i-21:0/i-14:0) (SMP59456); Cardiolipin Biosynthesis CL(i-13:0/i-19:0/i-21:0/i-15:0) (SMP59457); Cardiolipin Biosynthesis CL(i-13:0/i-19:0/i-21:0/i-16:0) (SMP59458); Cardiolipin Biosynthesis CL(i-13:0/i-19:0/i-21:0/i-17:0) (SMP59459); Cardiolipin Biosynthesis CL(i-13:0/i-19:0/i-21:0/i-18:0) (SMP59460); Cardiolipin Biosynthesis CL(i-13:0/i-19:0/i-21:0/i-19:0) (SMP59461); Cardiolipin Biosynthesis CL(i-13:0/i-19:0/i-21:0/i-20:0) (SMP59462); Cardiolipin Biosynthesis CL(i-13:0/i-19:0/i-21:0/i-21:0) (SMP59463); Cardiolipin Biosynthesis CL(i-13:0/i-19:0/i-21:0/i-22:0) (SMP59464); Cardiolipin Biosynthesis CL(i-13:0/i-19:0/i-21:0/i-24:0) (SMP59465); Cardiolipin Biosynthesis CL(i-13:0/i-19:0/i-22:0/18:2(9Z,11Z)) (SMP59466); Cardiolipin Biosynthesis CL(i-13:0/i-19:0/i-22:0/a-13:0) (SMP59467); Cardiolipin Biosynthesis CL(i-13:0/i-19:0/i-22:0/a-15:0) (SMP59468); Cardiolipin Biosynthesis CL(i-13:0/i-19:0/i-22:0/a-17:0) (SMP59469); Cardiolipin Biosynthesis CL(i-13:0/i-19:0/i-22:0/a-21:0) (SMP59470); Cardiolipin Biosynthesis CL(i-13:0/i-19:0/i-22:0/a-25:0) (SMP59471); Cardiolipin Biosynthesis CL(i-13:0/i-19:0/i-22:0/i-12:0) (SMP59472); Cardiolipin Biosynthesis CL(i-13:0/i-19:0/i-22:0/i-13:0) (SMP59473); Cardiolipin Biosynthesis CL(i-13:0/i-19:0/i-22:0/i-14:0) (SMP59474); Cardiolipin Biosynthesis CL(i-13:0/i-19:0/i-22:0/i-15:0) (SMP59475); Cardiolipin Biosynthesis CL(i-13:0/i-19:0/i-22:0/i-16:0) (SMP59476); Cardiolipin Biosynthesis CL(i-13:0/i-19:0/i-22:0/i-17:0) (SMP59477); Cardiolipin Biosynthesis CL(i-13:0/i-19:0/i-22:0/i-18:0) (SMP59478); Cardiolipin Biosynthesis CL(i-13:0/i-19:0/i-22:0/i-19:0) (SMP59479); Cardiolipin Biosynthesis CL(i-13:0/i-19:0/i-22:0/i-20:0) (SMP59480); Cardiolipin Biosynthesis CL(i-13:0/i-19:0/i-22:0/i-21:0) (SMP59481); Cardiolipin Biosynthesis CL(i-13:0/i-19:0/i-22:0/i-22:0) (SMP59482); Cardiolipin Biosynthesis CL(i-13:0/i-19:0/i-22:0/i-24:0) (SMP59483); Cardiolipin Biosynthesis CL(i-13:0/i-19:0/i-24:0/18:2(9Z,11Z)) (SMP59484); Cardiolipin Biosynthesis CL(i-13:0/i-19:0/i-24:0/a-13:0) (SMP59485); Cardiolipin Biosynthesis CL(i-13:0/i-19:0/i-24:0/a-15:0) (SMP59486); Cardiolipin Biosynthesis CL(i-13:0/i-19:0/i-24:0/a-17:0) (SMP59487); Cardiolipin Biosynthesis CL(i-13:0/i-19:0/i-24:0/a-21:0) (SMP59488); Cardiolipin Biosynthesis CL(i-13:0/i-19:0/i-24:0/a-25:0) (SMP59489); Cardiolipin Biosynthesis CL(i-13:0/i-19:0/i-24:0/i-12:0) (SMP59490); Cardiolipin Biosynthesis CL(i-13:0/i-19:0/i-24:0/i-13:0) (SMP59491); Cardiolipin Biosynthesis CL(i-13:0/i-19:0/i-24:0/i-14:0) (SMP59492); Cardiolipin Biosynthesis CL(i-13:0/i-19:0/i-24:0/i-15:0) (SMP59493); Cardiolipin Biosynthesis CL(i-13:0/i-19:0/i-24:0/i-16:0) (SMP59494); Cardiolipin Biosynthesis CL(i-13:0/i-19:0/i-24:0/i-17:0) (SMP59495); Cardiolipin Biosynthesis CL(i-13:0/i-19:0/i-24:0/i-18:0) (SMP59496); Cardiolipin Biosynthesis CL(i-13:0/i-19:0/i-24:0/i-19:0) (SMP59497); Cardiolipin Biosynthesis CL(i-13:0/i-19:0/i-24:0/i-20:0) (SMP59498); Cardiolipin Biosynthesis CL(i-13:0/i-19:0/i-24:0/i-21:0) (SMP59499); Cardiolipin Biosynthesis CL(i-13:0/i-19:0/i-24:0/i-22:0) (SMP59500); Cardiolipin Biosynthesis CL(i-13:0/i-19:0/i-24:0/i-24:0) (SMP59501); Cardiolipin Biosynthesis CL(i-13:0/i-20:0/18:2(9Z,11Z)/18:2(9Z,11Z)) (SMP59502); Cardiolipin Biosynthesis CL(i-13:0/i-20:0/18:2(9Z,11Z)/a-13:0) (SMP59503); Cardiolipin Biosynthesis CL(i-13:0/i-20:0/18:2(9Z,11Z)/a-15:0) (SMP59504); Cardiolipin Biosynthesis CL(i-13:0/i-20:0/18:2(9Z,11Z)/a-17:0) (SMP59505); Cardiolipin Biosynthesis CL(i-13:0/i-20:0/18:2(9Z,11Z)/a-21:0) (SMP59506); Cardiolipin Biosynthesis CL(i-13:0/i-20:0/18:2(9Z,11Z)/a-25:0) (SMP59507); Cardiolipin Biosynthesis CL(i-13:0/i-20:0/18:2(9Z,11Z)/i-12:0) (SMP59508); Cardiolipin Biosynthesis CL(i-13:0/i-20:0/18:2(9Z,11Z)/i-13:0) (SMP59509); Cardiolipin Biosynthesis CL(i-13:0/i-20:0/18:2(9Z,11Z)/i-14:0) (SMP59510); Cardiolipin Biosynthesis CL(i-13:0/i-20:0/18:2(9Z,11Z)/i-15:0) (SMP59511); Cardiolipin Biosynthesis CL(i-13:0/i-20:0/18:2(9Z,11Z)/i-16:0) (SMP59512); Cardiolipin Biosynthesis CL(i-13:0/i-20:0/18:2(9Z,11Z)/i-17:0) (SMP59513); Cardiolipin Biosynthesis CL(i-13:0/i-20:0/18:2(9Z,11Z)/i-18:0) (SMP59514); Cardiolipin Biosynthesis CL(i-13:0/i-20:0/18:2(9Z,11Z)/i-19:0) (SMP59515); Cardiolipin Biosynthesis CL(i-13:0/i-20:0/18:2(9Z,11Z)/i-20:0) (SMP59516); Cardiolipin Biosynthesis CL(i-13:0/i-20:0/18:2(9Z,11Z)/i-21:0) (SMP59517); Cardiolipin Biosynthesis CL(i-13:0/i-20:0/18:2(9Z,11Z)/i-22:0) (SMP59518); Cardiolipin Biosynthesis CL(i-13:0/i-20:0/18:2(9Z,11Z)/i-24:0) (SMP59519); Cardiolipin Biosynthesis CL(i-13:0/i-20:0/a-13:0/18:2(9Z,11Z)) (SMP59520); Cardiolipin Biosynthesis CL(i-13:0/i-20:0/a-13:0/a-13:0) (SMP59521); Cardiolipin Biosynthesis CL(i-13:0/i-20:0/a-13:0/a-15:0) (SMP59522); Cardiolipin Biosynthesis CL(i-13:0/i-20:0/a-13:0/a-17:0) (SMP59523); Cardiolipin Biosynthesis CL(i-13:0/i-20:0/a-13:0/a-21:0) (SMP59524); Cardiolipin Biosynthesis CL(i-13:0/i-20:0/a-13:0/a-25:0) (SMP59525); Cardiolipin Biosynthesis CL(i-13:0/i-20:0/a-13:0/i-12:0) (SMP59526); Cardiolipin Biosynthesis CL(i-13:0/i-20:0/a-13:0/i-13:0) (SMP59527); Cardiolipin Biosynthesis CL(i-13:0/i-20:0/a-13:0/i-14:0) (SMP59528); Cardiolipin Biosynthesis CL(i-13:0/i-20:0/a-13:0/i-15:0) (SMP59529); Cardiolipin Biosynthesis CL(i-13:0/i-20:0/a-13:0/i-16:0) (SMP59530); Cardiolipin Biosynthesis CL(i-13:0/i-20:0/a-13:0/i-17:0) (SMP59531); Cardiolipin Biosynthesis CL(i-13:0/i-20:0/a-13:0/i-18:0) (SMP59532); Cardiolipin Biosynthesis CL(i-13:0/i-20:0/a-13:0/i-19:0) (SMP59533); Cardiolipin Biosynthesis CL(i-13:0/i-20:0/a-13:0/i-20:0) (SMP59534); Cardiolipin Biosynthesis CL(i-13:0/i-20:0/a-13:0/i-21:0) (SMP59535); Cardiolipin Biosynthesis CL(i-13:0/i-20:0/a-13:0/i-22:0) (SMP59536); Cardiolipin Biosynthesis CL(i-13:0/i-20:0/a-13:0/i-24:0) (SMP59537); Cardiolipin Biosynthesis CL(i-13:0/i-20:0/a-15:0/18:2(9Z,11Z)) (SMP59538); Cardiolipin Biosynthesis CL(i-13:0/i-20:0/a-15:0/a-13:0) (SMP59539); Cardiolipin Biosynthesis CL(i-13:0/i-20:0/a-15:0/a-15:0) (SMP59540); Cardiolipin Biosynthesis CL(i-13:0/i-20:0/a-15:0/a-17:0) (SMP59541); Cardiolipin Biosynthesis CL(i-13:0/i-20:0/a-15:0/a-21:0) (SMP59542); Cardiolipin Biosynthesis CL(i-13:0/i-20:0/a-15:0/a-25:0) (SMP59543); Cardiolipin Biosynthesis CL(i-13:0/i-20:0/a-15:0/i-12:0) (SMP59544); Cardiolipin Biosynthesis CL(i-13:0/i-20:0/a-15:0/i-13:0) (SMP59545); Cardiolipin Biosynthesis CL(i-13:0/i-20:0/a-15:0/i-14:0) (SMP59546); Cardiolipin Biosynthesis CL(i-13:0/i-20:0/a-15:0/i-15:0) (SMP59547); Cardiolipin Biosynthesis CL(i-13:0/i-20:0/a-15:0/i-16:0) (SMP59548); Cardiolipin Biosynthesis CL(i-13:0/i-20:0/a-15:0/i-17:0) (SMP59549); Cardiolipin Biosynthesis CL(i-13:0/i-20:0/a-15:0/i-18:0) (SMP59550); Cardiolipin Biosynthesis CL(i-13:0/i-20:0/a-15:0/i-19:0) (SMP59551); Cardiolipin Biosynthesis CL(i-13:0/i-20:0/a-15:0/i-20:0) (SMP59552); Cardiolipin Biosynthesis CL(i-13:0/i-20:0/a-15:0/i-21:0) (SMP59553); Cardiolipin Biosynthesis CL(i-13:0/i-20:0/a-15:0/i-22:0) (SMP59554); Cardiolipin Biosynthesis CL(i-13:0/i-20:0/a-15:0/i-24:0) (SMP59556); Cardiolipin Biosynthesis CL(i-13:0/i-20:0/a-17:0/18:2(9Z,11Z)) (SMP59557); Cardiolipin Biosynthesis CL(i-13:0/i-20:0/a-17:0/a-13:0) (SMP59558); Cardiolipin Biosynthesis CL(i-13:0/i-20:0/a-17:0/a-15:0) (SMP59559); Cardiolipin Biosynthesis CL(i-13:0/i-20:0/a-17:0/a-17:0) (SMP59560); Cardiolipin Biosynthesis CL(i-13:0/i-20:0/a-17:0/a-21:0) (SMP59561); Cardiolipin Biosynthesis CL(i-13:0/i-20:0/a-17:0/a-25:0) (SMP59562); Cardiolipin Biosynthesis CL(i-13:0/i-20:0/a-17:0/i-12:0) (SMP59563); Cardiolipin Biosynthesis CL(i-13:0/i-20:0/a-17:0/i-13:0) (SMP59564); Cardiolipin Biosynthesis CL(i-13:0/i-20:0/a-17:0/i-14:0) (SMP59565); Cardiolipin Biosynthesis CL(i-13:0/i-20:0/a-17:0/i-15:0) (SMP59566); Cardiolipin Biosynthesis CL(i-13:0/i-20:0/a-17:0/i-16:0) (SMP59567); Cardiolipin Biosynthesis CL(i-13:0/i-20:0/a-17:0/i-17:0) (SMP59568); Cardiolipin Biosynthesis CL(i-13:0/i-20:0/a-17:0/i-18:0) (SMP59569); Cardiolipin Biosynthesis CL(i-13:0/i-20:0/a-17:0/i-19:0) (SMP59570); Cardiolipin Biosynthesis CL(i-13:0/i-20:0/a-17:0/i-20:0) (SMP59571); Cardiolipin Biosynthesis CL(i-13:0/i-20:0/a-17:0/i-21:0) (SMP59572); Cardiolipin Biosynthesis CL(i-13:0/i-20:0/a-17:0/i-22:0) (SMP59573); Cardiolipin Biosynthesis CL(i-13:0/i-20:0/a-17:0/i-24:0) (SMP59574); Cardiolipin Biosynthesis CL(i-13:0/i-20:0/a-21:0/18:2(9Z,11Z)) (SMP59575); Cardiolipin Biosynthesis CL(i-13:0/i-20:0/a-21:0/a-13:0) (SMP59576); Cardiolipin Biosynthesis CL(i-13:0/i-20:0/a-21:0/a-15:0) (SMP59577); Cardiolipin Biosynthesis CL(i-13:0/i-20:0/a-21:0/a-17:0) (SMP59578); Cardiolipin Biosynthesis CL(i-13:0/i-20:0/a-21:0/a-21:0) (SMP59579); Cardiolipin Biosynthesis CL(i-13:0/i-20:0/a-21:0/a-25:0) (SMP59580); Cardiolipin Biosynthesis CL(i-13:0/i-20:0/a-21:0/i-12:0) (SMP59581); Cardiolipin Biosynthesis CL(i-13:0/i-20:0/a-21:0/i-13:0) (SMP59582); Cardiolipin Biosynthesis CL(i-13:0/i-20:0/a-21:0/i-14:0) (SMP59583); Cardiolipin Biosynthesis CL(i-13:0/i-20:0/a-21:0/i-15:0) (SMP59584); Cardiolipin Biosynthesis CL(i-13:0/i-20:0/a-21:0/i-16:0) (SMP59585); Cardiolipin Biosynthesis CL(i-13:0/i-20:0/a-21:0/i-17:0) (SMP59586); Cardiolipin Biosynthesis CL(i-13:0/i-20:0/a-21:0/i-18:0) (SMP59587); Cardiolipin Biosynthesis CL(i-13:0/i-20:0/a-21:0/i-19:0) (SMP59588); Cardiolipin Biosynthesis CL(i-13:0/i-20:0/a-21:0/i-20:0) (SMP59589); Cardiolipin Biosynthesis CL(i-13:0/i-20:0/a-21:0/i-21:0) (SMP59590); Cardiolipin Biosynthesis CL(i-13:0/i-20:0/a-21:0/i-22:0) (SMP59591); Cardiolipin Biosynthesis CL(i-13:0/i-20:0/a-21:0/i-24:0) (SMP59592); Cardiolipin Biosynthesis CL(i-13:0/i-20:0/a-25:0/18:2(9Z,11Z)) (SMP59593); Cardiolipin Biosynthesis CL(i-13:0/i-20:0/a-25:0/a-13:0) (SMP59594); Cardiolipin Biosynthesis CL(i-13:0/i-20:0/a-25:0/a-15:0) (SMP59595); Cardiolipin Biosynthesis CL(i-13:0/i-20:0/a-25:0/a-17:0) (SMP59596); Cardiolipin Biosynthesis CL(i-13:0/i-20:0/a-25:0/a-21:0) (SMP59597); Cardiolipin Biosynthesis CL(i-13:0/i-20:0/a-25:0/a-25:0) (SMP59598); Cardiolipin Biosynthesis CL(i-13:0/i-20:0/a-25:0/i-12:0) (SMP59599); Cardiolipin Biosynthesis CL(i-13:0/i-20:0/a-25:0/i-13:0) (SMP59600); Cardiolipin Biosynthesis CL(i-13:0/i-20:0/a-25:0/i-14:0) (SMP59601); Cardiolipin Biosynthesis CL(i-13:0/i-20:0/a-25:0/i-15:0) (SMP59602); Cardiolipin Biosynthesis CL(i-13:0/i-20:0/a-25:0/i-16:0) (SMP59603); Cardiolipin Biosynthesis CL(i-13:0/i-20:0/a-25:0/i-17:0) (SMP59605); Cardiolipin Biosynthesis CL(i-13:0/i-20:0/a-25:0/i-18:0) (SMP59606); Cardiolipin Biosynthesis CL(i-13:0/i-20:0/a-25:0/i-19:0) (SMP59607); Cardiolipin Biosynthesis CL(i-13:0/i-20:0/a-25:0/i-20:0) (SMP59608); Cardiolipin Biosynthesis CL(i-13:0/i-20:0/a-25:0/i-21:0) (SMP59609); Cardiolipin Biosynthesis CL(i-13:0/i-20:0/a-25:0/i-22:0) (SMP59610); Cardiolipin Biosynthesis CL(i-13:0/i-20:0/a-25:0/i-24:0) (SMP59611); Cardiolipin Biosynthesis CL(i-13:0/i-20:0/i-12:0/18:2(9Z,11Z)) (SMP59612); Cardiolipin Biosynthesis CL(i-13:0/i-20:0/i-12:0/a-13:0) (SMP59613); Cardiolipin Biosynthesis CL(i-13:0/i-20:0/i-12:0/a-15:0) (SMP59614); Cardiolipin Biosynthesis CL(i-13:0/i-20:0/i-12:0/a-17:0) (SMP59615); Cardiolipin Biosynthesis CL(i-13:0/i-20:0/i-12:0/a-21:0) (SMP59616); Cardiolipin Biosynthesis CL(i-13:0/i-20:0/i-12:0/a-25:0) (SMP59617); Cardiolipin Biosynthesis CL(i-13:0/i-20:0/i-12:0/i-12:0) (SMP59618); Cardiolipin Biosynthesis CL(i-13:0/i-20:0/i-12:0/i-13:0) (SMP59619); Cardiolipin Biosynthesis CL(i-13:0/i-20:0/i-12:0/i-14:0) (SMP59620); Cardiolipin Biosynthesis CL(i-13:0/i-20:0/i-12:0/i-15:0) (SMP59621); Cardiolipin Biosynthesis CL(i-13:0/i-20:0/i-12:0/i-16:0) (SMP59622); Cardiolipin Biosynthesis CL(i-13:0/i-20:0/i-12:0/i-17:0) (SMP59623); Cardiolipin Biosynthesis CL(i-13:0/i-20:0/i-12:0/i-18:0) (SMP59624); Cardiolipin Biosynthesis CL(i-13:0/i-20:0/i-12:0/i-19:0) (SMP59625); Cardiolipin Biosynthesis CL(i-13:0/i-20:0/i-12:0/i-20:0) (SMP59626); Cardiolipin Biosynthesis CL(i-13:0/i-20:0/i-12:0/i-21:0) (SMP59627); Cardiolipin Biosynthesis CL(i-13:0/i-20:0/i-12:0/i-22:0) (SMP59628); Cardiolipin Biosynthesis CL(i-13:0/i-20:0/i-12:0/i-24:0) (SMP59629); Cardiolipin Biosynthesis CL(i-13:0/i-20:0/i-13:0/18:2(9Z,11Z)) (SMP59630); Cardiolipin Biosynthesis CL(i-13:0/i-20:0/i-13:0/a-13:0) (SMP59631); Cardiolipin Biosynthesis CL(i-13:0/i-20:0/i-13:0/a-15:0) (SMP59632); Cardiolipin Biosynthesis CL(i-13:0/i-20:0/i-13:0/a-17:0) (SMP59633); Cardiolipin Biosynthesis CL(i-13:0/i-20:0/i-13:0/a-21:0) (SMP59634); Cardiolipin Biosynthesis CL(i-13:0/i-20:0/i-13:0/a-25:0) (SMP59635); Cardiolipin Biosynthesis CL(i-13:0/i-20:0/i-13:0/i-12:0) (SMP59636); Cardiolipin Biosynthesis CL(i-13:0/i-20:0/i-13:0/i-13:0) (SMP59637); Cardiolipin Biosynthesis CL(i-13:0/i-20:0/i-13:0/i-14:0) (SMP59638); Cardiolipin Biosynthesis CL(i-13:0/i-20:0/i-13:0/i-15:0) (SMP59639); Cardiolipin Biosynthesis CL(i-13:0/i-20:0/i-13:0/i-16:0) (SMP59640); Cardiolipin Biosynthesis CL(i-13:0/i-20:0/i-13:0/i-17:0) (SMP59641); Cardiolipin Biosynthesis CL(i-13:0/i-20:0/i-13:0/i-18:0) (SMP59642); Cardiolipin Biosynthesis CL(i-13:0/i-20:0/i-13:0/i-19:0) (SMP59643); Cardiolipin Biosynthesis CL(i-13:0/i-20:0/i-13:0/i-20:0) (SMP59644); Cardiolipin Biosynthesis CL(i-13:0/i-20:0/i-13:0/i-21:0) (SMP59645); Cardiolipin Biosynthesis CL(i-13:0/i-20:0/i-13:0/i-22:0) (SMP59646); Cardiolipin Biosynthesis CL(i-13:0/i-20:0/i-13:0/i-24:0) (SMP59647); Cardiolipin Biosynthesis CL(i-13:0/i-20:0/i-14:0/18:2(9Z,11Z)) (SMP59648); Cardiolipin Biosynthesis CL(i-13:0/i-20:0/i-14:0/a-13:0) (SMP59649); Cardiolipin Biosynthesis CL(i-13:0/i-20:0/i-14:0/a-15:0) (SMP59650); Cardiolipin Biosynthesis CL(i-13:0/i-20:0/i-14:0/a-17:0) (SMP59651); Cardiolipin Biosynthesis CL(i-13:0/i-20:0/i-14:0/a-21:0) (SMP59652); Cardiolipin Biosynthesis CL(i-13:0/i-20:0/i-14:0/a-25:0) (SMP59653); Cardiolipin Biosynthesis CL(i-13:0/i-20:0/i-14:0/i-12:0) (SMP59654); Cardiolipin Biosynthesis CL(i-13:0/i-20:0/i-14:0/i-13:0) (SMP59655); Cardiolipin Biosynthesis CL(i-13:0/i-20:0/i-14:0/i-14:0) (SMP59656); Cardiolipin Biosynthesis CL(i-13:0/i-20:0/i-14:0/i-15:0) (SMP59657); Cardiolipin Biosynthesis CL(i-13:0/i-20:0/i-14:0/i-16:0) (SMP59658); Cardiolipin Biosynthesis CL(i-13:0/i-20:0/i-14:0/i-17:0) (SMP59659); Cardiolipin Biosynthesis CL(i-13:0/i-20:0/i-14:0/i-18:0) (SMP59660); Cardiolipin Biosynthesis CL(i-13:0/i-20:0/i-14:0/i-19:0) (SMP59661); Cardiolipin Biosynthesis CL(i-13:0/i-20:0/i-14:0/i-20:0) (SMP59662); Cardiolipin Biosynthesis CL(i-13:0/i-20:0/i-14:0/i-21:0) (SMP59663); Cardiolipin Biosynthesis CL(i-13:0/i-20:0/i-14:0/i-22:0) (SMP59664); Cardiolipin Biosynthesis CL(i-13:0/i-20:0/i-14:0/i-24:0) (SMP59665); Cardiolipin Biosynthesis CL(i-13:0/i-20:0/i-15:0/18:2(9Z,11Z)) (SMP59666); Cardiolipin Biosynthesis CL(i-13:0/i-20:0/i-15:0/a-13:0) (SMP59667); Cardiolipin Biosynthesis CL(i-13:0/i-20:0/i-15:0/a-15:0) (SMP59668); Cardiolipin Biosynthesis CL(i-13:0/i-20:0/i-15:0/a-17:0) (SMP59669); Cardiolipin Biosynthesis CL(i-13:0/i-20:0/i-15:0/a-21:0) (SMP59670); Cardiolipin Biosynthesis CL(i-13:0/i-20:0/i-15:0/a-25:0) (SMP59671); Cardiolipin Biosynthesis CL(i-13:0/i-20:0/i-15:0/i-12:0) (SMP59672); Cardiolipin Biosynthesis CL(i-13:0/i-20:0/i-15:0/i-13:0) (SMP59673); Cardiolipin Biosynthesis CL(i-13:0/i-20:0/i-15:0/i-14:0) (SMP59674); Cardiolipin Biosynthesis CL(i-13:0/i-20:0/i-15:0/i-15:0) (SMP59675); Cardiolipin Biosynthesis CL(i-13:0/i-20:0/i-15:0/i-16:0) (SMP59676); Cardiolipin Biosynthesis CL(i-13:0/i-20:0/i-15:0/i-17:0) (SMP59677); Cardiolipin Biosynthesis CL(i-13:0/i-20:0/i-15:0/i-18:0) (SMP59678); Cardiolipin Biosynthesis CL(i-13:0/i-20:0/i-15:0/i-19:0) (SMP59679); Cardiolipin Biosynthesis CL(i-13:0/i-20:0/i-15:0/i-20:0) (SMP59680); Cardiolipin Biosynthesis CL(i-13:0/i-20:0/i-15:0/i-21:0) (SMP59681); Cardiolipin Biosynthesis CL(i-13:0/i-20:0/i-15:0/i-22:0) (SMP59682); Cardiolipin Biosynthesis CL(i-13:0/i-20:0/i-15:0/i-24:0) (SMP59683); Cardiolipin Biosynthesis CL(i-13:0/i-20:0/i-16:0/18:2(9Z,11Z)) (SMP59684); Cardiolipin Biosynthesis CL(i-13:0/i-20:0/i-16:0/a-13:0) (SMP59685); Cardiolipin Biosynthesis CL(i-13:0/i-20:0/i-16:0/a-15:0) (SMP59686); Cardiolipin Biosynthesis CL(i-13:0/i-20:0/i-16:0/a-17:0) (SMP59687); Cardiolipin Biosynthesis CL(i-13:0/i-20:0/i-16:0/a-21:0) (SMP59688); Cardiolipin Biosynthesis CL(i-13:0/i-20:0/i-16:0/a-25:0) (SMP59690); Cardiolipin Biosynthesis CL(i-13:0/i-20:0/i-16:0/i-12:0) (SMP59691); Cardiolipin Biosynthesis CL(i-13:0/i-20:0/i-16:0/i-13:0) (SMP59692); Cardiolipin Biosynthesis CL(i-13:0/i-20:0/i-16:0/i-14:0) (SMP59693); Cardiolipin Biosynthesis CL(i-13:0/i-20:0/i-16:0/i-15:0) (SMP59695); Cardiolipin Biosynthesis CL(i-13:0/i-20:0/i-16:0/i-16:0) (SMP59696); Cardiolipin Biosynthesis CL(i-13:0/i-20:0/i-16:0/i-17:0) (SMP59697); Cardiolipin Biosynthesis CL(i-13:0/i-20:0/i-16:0/i-18:0) (SMP59698); Cardiolipin Biosynthesis CL(i-13:0/i-20:0/i-16:0/i-19:0) (SMP59699); Cardiolipin Biosynthesis CL(i-13:0/i-20:0/i-16:0/i-20:0) (SMP59700); Cardiolipin Biosynthesis CL(i-13:0/i-20:0/i-16:0/i-21:0) (SMP59701); Cardiolipin Biosynthesis CL(i-13:0/i-20:0/i-16:0/i-22:0) (SMP59703); Cardiolipin Biosynthesis CL(i-13:0/i-20:0/i-16:0/i-24:0) (SMP59704); Cardiolipin Biosynthesis CL(i-13:0/i-20:0/i-17:0/18:2(9Z,11Z)) (SMP59705); Cardiolipin Biosynthesis CL(i-13:0/i-20:0/i-17:0/a-13:0) (SMP59706); Cardiolipin Biosynthesis CL(i-13:0/i-20:0/i-17:0/a-15:0) (SMP59708); Cardiolipin Biosynthesis CL(i-13:0/i-20:0/i-17:0/a-17:0) (SMP59709); Cardiolipin Biosynthesis CL(i-13:0/i-20:0/i-17:0/a-21:0) (SMP59711); Cardiolipin Biosynthesis CL(i-13:0/i-20:0/i-17:0/a-25:0) (SMP59712); Cardiolipin Biosynthesis CL(i-13:0/i-20:0/i-17:0/i-12:0) (SMP59713); Cardiolipin Biosynthesis CL(i-13:0/i-20:0/i-17:0/i-13:0) (SMP59714); Cardiolipin Biosynthesis CL(i-13:0/i-20:0/i-17:0/i-14:0) (SMP59715); Cardiolipin Biosynthesis CL(i-13:0/i-20:0/i-17:0/i-15:0) (SMP59717); Cardiolipin Biosynthesis CL(i-13:0/i-20:0/i-17:0/i-16:0) (SMP59718); Cardiolipin Biosynthesis CL(i-13:0/i-20:0/i-17:0/i-17:0) (SMP59719); Cardiolipin Biosynthesis CL(i-13:0/i-20:0/i-17:0/i-18:0) (SMP59721); Cardiolipin Biosynthesis CL(i-13:0/i-20:0/i-17:0/i-19:0) (SMP59722); Cardiolipin Biosynthesis CL(i-13:0/i-20:0/i-17:0/i-20:0) (SMP59723); Cardiolipin Biosynthesis CL(i-13:0/i-20:0/i-17:0/i-21:0) (SMP59724); Cardiolipin Biosynthesis CL(i-13:0/i-20:0/i-17:0/i-22:0) (SMP59725); Cardiolipin Biosynthesis CL(i-13:0/i-20:0/i-17:0/i-24:0) (SMP59726); Cardiolipin Biosynthesis CL(i-13:0/i-20:0/i-18:0/18:2(9Z,11Z)) (SMP59727); Cardiolipin Biosynthesis CL(i-13:0/i-20:0/i-18:0/a-13:0) (SMP59728); Cardiolipin Biosynthesis CL(i-13:0/i-20:0/i-18:0/a-15:0) (SMP59729); Cardiolipin Biosynthesis CL(i-13:0/i-20:0/i-18:0/a-17:0) (SMP59731); Cardiolipin Biosynthesis CL(i-13:0/i-20:0/i-18:0/a-21:0) (SMP59732); Cardiolipin Biosynthesis CL(i-13:0/i-20:0/i-18:0/a-25:0) (SMP59733); Cardiolipin Biosynthesis CL(i-13:0/i-20:0/i-18:0/i-12:0) (SMP59734); Cardiolipin Biosynthesis CL(i-13:0/i-20:0/i-18:0/i-13:0) (SMP59735); Cardiolipin Biosynthesis CL(i-13:0/i-20:0/i-18:0/i-14:0) (SMP59736); Cardiolipin Biosynthesis CL(i-13:0/i-20:0/i-18:0/i-15:0) (SMP59737); Cardiolipin Biosynthesis CL(i-13:0/i-20:0/i-18:0/i-16:0) (SMP59739); Cardiolipin Biosynthesis CL(i-13:0/i-20:0/i-18:0/i-17:0) (SMP59740); Cardiolipin Biosynthesis CL(i-13:0/i-20:0/i-18:0/i-18:0) (SMP59741); Cardiolipin Biosynthesis CL(i-13:0/i-20:0/i-18:0/i-19:0) (SMP59742); Cardiolipin Biosynthesis CL(i-13:0/i-20:0/i-18:0/i-20:0) (SMP59743); Cardiolipin Biosynthesis CL(i-13:0/i-20:0/i-18:0/i-21:0) (SMP59744); Cardiolipin Biosynthesis CL(i-13:0/i-20:0/i-18:0/i-22:0) (SMP59745); Cardiolipin Biosynthesis CL(i-13:0/i-20:0/i-18:0/i-24:0) (SMP59746); Cardiolipin Biosynthesis CL(i-13:0/i-20:0/i-19:0/18:2(9Z,11Z)) (SMP59747); Cardiolipin Biosynthesis CL(i-13:0/i-20:0/i-19:0/a-13:0) (SMP59748); Cardiolipin Biosynthesis CL(i-13:0/i-20:0/i-19:0/a-15:0) (SMP59749); Cardiolipin Biosynthesis CL(i-13:0/i-20:0/i-19:0/a-17:0) (SMP59750); Cardiolipin Biosynthesis CL(i-13:0/i-20:0/i-19:0/a-21:0) (SMP59751); Cardiolipin Biosynthesis CL(i-13:0/i-20:0/i-19:0/a-25:0) (SMP59752); Cardiolipin Biosynthesis CL(i-13:0/i-20:0/i-19:0/i-12:0) (SMP59753); Cardiolipin Biosynthesis CL(i-13:0/i-20:0/i-19:0/i-13:0) (SMP59754); Cardiolipin Biosynthesis CL(i-13:0/i-20:0/i-19:0/i-14:0) (SMP59755); Cardiolipin Biosynthesis CL(i-13:0/i-20:0/i-19:0/i-15:0) (SMP59756); Cardiolipin Biosynthesis CL(i-13:0/i-20:0/i-19:0/i-16:0) (SMP59757); Cardiolipin Biosynthesis CL(i-13:0/i-20:0/i-19:0/i-17:0) (SMP59758); Cardiolipin Biosynthesis CL(i-13:0/i-20:0/i-19:0/i-18:0) (SMP59759); Cardiolipin Biosynthesis CL(i-13:0/i-20:0/i-19:0/i-19:0) (SMP59760); Cardiolipin Biosynthesis CL(i-13:0/i-20:0/i-19:0/i-20:0) (SMP59761); Cardiolipin Biosynthesis CL(i-13:0/i-20:0/i-19:0/i-21:0) (SMP59762); Cardiolipin Biosynthesis CL(i-13:0/i-20:0/i-19:0/i-22:0) (SMP59763); Cardiolipin Biosynthesis CL(i-13:0/i-20:0/i-19:0/i-24:0) (SMP59764); Cardiolipin Biosynthesis CL(i-13:0/i-20:0/i-20:0/18:2(9Z,11Z)) (SMP59765); Cardiolipin Biosynthesis CL(i-13:0/i-20:0/i-20:0/a-13:0) (SMP59766); Cardiolipin Biosynthesis CL(i-13:0/i-20:0/i-20:0/a-15:0) (SMP59767); Cardiolipin Biosynthesis CL(i-13:0/i-20:0/i-20:0/a-17:0) (SMP59768); Cardiolipin Biosynthesis CL(i-13:0/i-20:0/i-20:0/a-21:0) (SMP59769); Cardiolipin Biosynthesis CL(i-13:0/i-20:0/i-20:0/a-25:0) (SMP59770); Cardiolipin Biosynthesis CL(i-13:0/i-20:0/i-20:0/i-12:0) (SMP59771); Cardiolipin Biosynthesis CL(i-13:0/i-20:0/i-20:0/i-13:0) (SMP59772); Cardiolipin Biosynthesis CL(i-13:0/i-20:0/i-20:0/i-14:0) (SMP59773); Cardiolipin Biosynthesis CL(i-13:0/i-20:0/i-20:0/i-15:0) (SMP59774); Cardiolipin Biosynthesis CL(i-13:0/i-20:0/i-20:0/i-16:0) (SMP59775); Cardiolipin Biosynthesis CL(i-13:0/i-20:0/i-20:0/i-17:0) (SMP59776); Cardiolipin Biosynthesis CL(i-13:0/i-20:0/i-20:0/i-18:0) (SMP59777); Cardiolipin Biosynthesis CL(i-13:0/i-20:0/i-20:0/i-19:0) (SMP59778); Cardiolipin Biosynthesis CL(i-13:0/i-20:0/i-20:0/i-20:0) (SMP59779); Cardiolipin Biosynthesis CL(i-13:0/i-20:0/i-20:0/i-21:0) (SMP59780); Cardiolipin Biosynthesis CL(i-13:0/i-20:0/i-20:0/i-22:0) (SMP59781); Cardiolipin Biosynthesis CL(i-13:0/i-20:0/i-20:0/i-24:0) (SMP59782); Cardiolipin Biosynthesis CL(i-13:0/i-20:0/i-21:0/18:2(9Z,11Z)) (SMP59783)